AGORA2 Campylobacter jejuni subsp jejuni NCTC 11168 BN148, a genome-scale metabolic model of Campylobacter jejuni subsp jejuni NCTC 11168 BN148: subsystems with one or two reactions

Benzoate degradation
- 2-Hydroxymuconate <=> 4-Oxalocrotonate in the cytosol. 4-oxalocrotonate tautomerase (EC 5.3.2.6), encoded by BN148_RS01300.
- 2-Carboxy-2,5-dihydro-5-oxofuran-2-acetate + H+ => 5-Oxo-4,5-dihydrofuran-2-acetate + CO2 in the cytosol. 4-carboxymuconolactone decarboxylase (EC 4.1.1.44), encoded by WP_002854779.1.

Toluene degradation
- (Hydroxymethylphenyl)succinyl-CoA + NAD+ <=> Benzoylsuccinyl-CoA + H+ + NADH in the cytosol. (3S)-3-Hydroxyacyl-CoA:NAD+ oxidoreductase, encoded by WP_002858316.1.
- 4-Methylmuconolactone <=> 3-Methylmuconolactone in the cytosol. 4-Carboxymethyl-4-methylbut-2-en-1,4-olide methylmutase, encoded by WP_002852194.1.

Aminobenzoate degradation
- 4-hydroxybenzoate + H+ <=> CO2 + Phenol in the cytosol. 4 hydroxybenzoate carboxy lyase phenol forming, encoded by WP_002904918.1 or BN148_RS04195.
- Benzamide + H2O => benzoate + Ammonium in the cytosol. Acylamide aminohydrolase (EC 3.5.1.4), encoded by BN148_RS04720.

Plant polysaccharide degradation
- Apigenin 7-O-beta-D-glucoside + UDP-apiose <=> Apigenin 7-O-[beta-D-apiosyl-(1->2)-beta-D-glucoside] + H+ + UDP in the cytosol. UDP-apiose:apigenin 7-O-beta-D-glucoside 2-O-beta-D-apiofuranosyltransferase, encoded by BN148_RS05025.

Steroid metabolism
- Acetyl-CoA + cortisol <=> CoA + Hydrocortisone acetate in the cytosol. Acetyl-CoA:cortisol O-acetyltransferase, encoded by WP_002852612.1.
- 25(S)-trihydroxycoprostanoyl-CoA + NAD+ <=> 3a,7a-Dihydroxy-5b-24-oxocholestanoyl-CoA + H+ + NADH in the cytosol. 3alpha,7alpha,24-trihydroxy-5beta-cholestanoyl-CoA oxidoreductase (NAD), encoded by WP_002858316.1.

Nucleotide salvage pathway
- Adenine + 5-Phospho-alpha-D-ribose 1-diphosphate => AMP + Diphosphate in the cytosol. Adenine Phosphoribosyltransferase (EC 2.4.2.7, 2.4.2.8), encoded by BN148_RS04580 or WP_002853297.1.
- 5-Phospho-alpha-D-ribose 1-diphosphate + uracil => Diphosphate + UMP in the cytosol. uracil phosphoribosyltransferase (EC 2.4.2.9), encoded by unknown gene and (WP_002858427.1 or BN148_RS06410).

Transport, extracellular
- Benzamide [extracellular space] <=> Benzamide [periplasm]. Benzamide diffusion extracellular to periplasm, no gene assigned.

C5-branched dibasic acid metabolism
- (3S)-Citryl-CoA <=> Acetyl-CoA + H+ + Oxaloacetate in the cytosol. (3S)-citryl-CoA oxaloacetate-lyase (acetyl-CoA-forming), encoded by BN148_RS04270 or WP_002859067.1.

Squalene and cholesterol synthesis
- (R)-5-Diphosphomevalonate + ATP => ADP + CO2 + Isopentenyl diphosphate + phosphate in the cytosol. Diphosphomevalonate Decarboxylase, Cytosol, encoded by WP_002853233.1.
- Farnesyl diphosphate <=> alpha-Farnesene + Diphosphate in the cytosol. (2E,6E)-farnesyl-diphosphate diphosphate-lyase(alpha-farnesene-forming), encoded by WP_002851463.1 or BN148_RS08120.

tRNA Charging
- L-Glutamyl-tRNA(Glu) + H+ + NADPH => L-Glutamate 1-semialdehyde + NADP+ + tRNA (Glu) in the cytosol. glutamyl-tRNA reductase (EC 1.2.1.70), encoded by BN148_RS02690 or WP_002878972.1.
- ATP + L-glutamate + tRNA (Glu) => AMP + L-Glutamyl-tRNA(Glu) + Diphosphate in the cytosol. Glutamyl-tRNA synthetase (EC 6.1.1.17), encoded by BN148_RS06420.

Taurine and hypotaurine metabolism
- L-cysteate(1-) + H+ => CO2 + Taurine in the cytosol. 3-Sulfoalanine Carboxy-Lyase (EC 4.1.1.15, 4.1.1.29), encoded by BN148_RS03780 or WP_010891885.1.
- L-arginine + Taurine <=> Ornithine + Taurocyamine in the cytosol. L-arginine:taurine amidinotransferase, encoded by BN148_RS01350 or WP_002851728.1.

Histone phosphorylation
- Protein serine <=> [Protein]-D-serine in the cytosol. [Protein]-L-serine epimerase, encoded by WP_002851499.1 or BN148_RS08210.
- ATP + Protein histidine => ADP + H+ + Protein N-pros-phosphohistidine in the cytosol. ATP:protein-L-histidine N(pi)-phosphotransferase, encoded by WP_010891878.1 or BN148_RS03420.

Nicotine degradation
- Methylitaconate <=> 2,3-Dimethylmaleate in the cytosol. Methylitaconate delta2-delta3-isomerase, encoded by WP_002852587.1.

Limonene and pinene degradation
- cis-2-Methyl-5-isopropylhexa-2,5-dienal + H2O + NAD+ <=> cis-2-Methyl-5-isopropylhexa-2,5-dienoic acid + 2 H+ + NADH in the cytosol. cis-2-Methyl-5-isopropylhexa-2,5-dienal dehydrogenase, encoded by WP_002852931.1 or BN148_RS05095.
- H2O + NAD+ + trans-2-Methyl-5-isopropylhexa-2,5-dienal <=> 2 H+ + NADH + trans-2-Methyl-5-isopropylhexa-2,5-dienoic acid in the cytosol. trans-2-Methyl-5-isopropylhexa-2,5-dienal dehydrogenase, encoded by BN148_RS05095 or WP_002852931.1.

Naphthalene degradation
- 2-Methylnaphthalene + Fumarate => Naphthyl-2-methyl-succinic acid in the cytosol. Spore photoproduct lyase (EC 4.1.99.-), encoded by WP_002852104.1.

Cyanoamino acid metabolism
- (Z)-Phenylacetaldehyde oxime <=> Benzyl cyanide + H2O in the cytosol. (Z)-phenylacetaldehyde-oxime hydro-lyase, encoded by BN148_RS04475 or WP_002852617.1.

Oxidative phosphorylation
- H2O + Diphosphate => H+ + 2 phosphate in the cytosol. Inorganic Diphosphatase (EC 3.6.1.1), encoded by BN148_RS03170 or WP_002858521.1.

Carbon fixation in photosynthetic organisms
- H2O + Sedoheptulose 1,7-bisphosphate => phosphate + Sedoheptulose 7-phosphate in the cytosol. Sedoheptulose 1,7-bisphosphate 1-phosphohydrolase, encoded by BN148_RS07925.

Starch and sucrose metabolism
- 2 Sucrose <=> 1F-beta-D-Fructosylsucrose + D-glucose in the cytosol. Sucrose:sucrose 1F-beta-D-fructosyltransferase, encoded by BN148_RS01105 or WP_002852389.1 or WP_002864197.1.

Isoquinoline alkaloid biosynthesis
- S-Adenosyl-L-methionine + Phospholipid olefinic fatty acid <=> S-Adenosyl-L-homocysteine + H+ + Phospholipid methylene fatty acid in the cytosol. S-Adenosyl-L-methionine:unsaturated-phospholipid methyltransferase, encoded by BN148_RS01560.

Selenoamino acid metabolism
- ATP + H+ + selenate => Adenylylselenate + Diphosphate in the cytosol. Selenate Adenylyltransferase (EC 2.7.7.4), encoded by WP_002881429.1.
- ATP + H2O + Selenide => AMP + phosphate + Selenophosphate in the cytosol. Selenophosphate Synthase (EC 2.7.9.3), encoded by BN148_RS07485.

Bile acid synthesis
- NAD+ + 5beta-cholestane-3alpha,7alpha,26-triol <=> H+ + NADH + 3alpha,7alpha-dihydroxy-5beta-cholestan-26-al in the cytosol. Alcohol Dehydrogenase Bile Acid Biosynthesis, encoded by BN148_RS07690 or WP_002864264.1.